Transport, extracellular in Bacillus infantis NRRL B 14911
Subsystem of EMBL GEMs Bacillus infantis NRRL B 14911, a genome-scale metabolic model of Bacillus infantis NRRL B 14911. It holds 38 reactions and 34 genes.
The model file names no subsystems; reactions are grouped by the subsystem or pathway that their identifiers have in BiGG, VMH, KEGG or MetaCyc, so a group may be only a fragment of its pathway.

1. 4 aminobutyrate reversible transport in via proton symport
   4-Aminobutanoate [extracellular space] + H+ [extracellular space] ⇌ 4-Aminobutanoate [cytosol] + H+ [cytosol]
   Genes: ACZZZ1_RS13140 [WP_009793625_1]

2. Acetoacetate transport via proton symport
   Acetoacetate [extracellular space] + H+ [extracellular space] ⇌ Acetoacetate [cytosol] + H+ [cytosol]
   Genes: WP_009794369.1

3. Acetaldehyde reversible transport
   Acetaldehyde [extracellular space] ⇌ Acetaldehyde [cytosol]
   Genes: none (spontaneous)

4. N-acetylneuraminate proton symport
   N-Acetylneuraminate [extracellular space] + H+ [extracellular space] → N-Acetylneuraminate [cytosol] + H+ [cytosol]
   Genes: ACZZZ1_RS24675 [WP_009794555_1]

5. L alanine reversible transport via proton symport
   L-Alanine [extracellular space] + H+ [extracellular space] ⇌ L-Alanine [cytosol] + H+ [cytosol]
   Genes: ACZZZ1_RS03780 [WP_009792152_1] or WP_009792272.1 or ACZZZ1_RS11895 [WP_009793910_1]

6. Alanine-Sodium symporter
   L-Alanine [extracellular space] + Sodium [extracellular space] → L-Alanine [cytosol] + Sodium [cytosol]
   Genes: ACZZZ1_RS03780 [WP_009792152_1]

7. Aspartate transport via proton symport (2 H)
   L-Aspartate [extracellular space] + 2 H+ [extracellular space] → L-Aspartate [cytosol] + 2 H+ [cytosol]
   Genes: ACZZZ1_RS02080 [WP_009792530_1]

8. Butyrate transport via proton symport, reversible
   Butyrate (n-C4:0) [extracellular space] + H+ [extracellular space] ⇌ Butyrate (n-C4:0) [cytosol] + H+ [cytosol]
   Genes: WP_009794369.1

9. Benzoate transport (diffusion)
   Benzoate [extracellular space] ⇌ Benzoate [cytosol]
   Genes: none (spontaneous)

10. Lysine/Cadaverine antiporter
   1,5-Diaminopentane [cytosol] + H+ [extracellular space] + L-Lysine [extracellular space] → H+ [cytosol] + L-Lysine [cytosol] + 1,5-Diaminopentane [extracellular space]

11. Choline transport via proton symport
   Choline [extracellular space] + H+ [extracellular space] ⇌ Choline [cytosol] + H+ [cytosol]

12. CO2 transporter via diffusion
   CO2 [extracellular space] ⇌ CO2 [cytosol]
   Genes: none (spontaneous)

13. Deoxycytidine transport in via proton symport
   Deoxycytidine [extracellular space] + H+ [extracellular space] → Deoxycytidine [cytosol] + H+ [cytosol]
   Genes: ACZZZ1_RS12325 [WP_009793816_1]

14. D lactate transport via proton symport
   H+ [extracellular space] + D-Lactate [extracellular space] ⇌ H+ [cytosol] + D-Lactate [cytosol]
   Genes: WP_009791806.1

15. Ethanolamine transport via diffusion  extracellular
   Ethanolamine [extracellular space] ⇌ Ethanolamine [cytosol]

16. Fumarate transport via proton symport (2 H)
   Fumarate [extracellular space] + 2 H+ [extracellular space] → Fumarate [cytosol] + 2 H+ [cytosol]
   Genes: ACZZZ1_RS02080 [WP_009792530_1]

17. Glycine reversible transport via proton symport
   Glycine [extracellular space] + H+ [extracellular space] ⇌ Glycine [cytosol] + H+ [cytosol]
   Genes: ACZZZ1_RS03780 [WP_009792152_1] or ACZZZ1_RS25085 [WP_009794646_1]

18. Guanine reversible transport via proton symport
   Guanine [extracellular space] + H+ [extracellular space] → Guanine [cytosol] + H+ [cytosol]
   Genes: ACZZZ1_RS06240 [WP_009795035_1] or WP_022543544.1

19. H2O transport via diffusion
   H2O [extracellular space] ⇌ H2O [cytosol]
   Genes: none (spontaneous)

20. H2St
   Hydrogen sulfide [extracellular space] ⇌ Hydrogen sulfide [cytosol]
   Genes: none (spontaneous)

21. Hypoxanthine reversible transport via proton symport
   H+ [extracellular space] + Hypoxanthine [extracellular space] → H+ [cytosol] + Hypoxanthine [cytosol]
   Genes: ACZZZ1_RS06240 [WP_009795035_1] or WP_022543544.1

22. L-idonate transport via proton symport, reversible, EC 3.6.3
   H+ [extracellular space] + L-Idonate [extracellular space] ⇌ H+ [cytosol] + L-Idonate [cytosol]
   Genes: ACZZZ1_RS06290 [WP_022543531_1]

23. Potassium reversible transport  via proton symport
   H+ [extracellular space] + Potassium [extracellular space] → H+ [cytosol] + Potassium [cytosol]
   Genes: ACZZZ1_RS08340 [WP_009794245_1] and ACZZZ1_RS08725 [WP_022543668_1]

24. Malate transport via proton symport (2 H)
   2 H+ [extracellular space] + L-Malate [extracellular space] → 2 H+ [cytosol] + L-Malate [cytosol]
   Genes: ACZZZ1_RS02080 [WP_009792530_1]

25. Sodium proton antiporter  HNA is 11
   Sodium [cytosol] + H+ [extracellular space] → H+ [cytosol] + Sodium [extracellular space]
   Genes: WP_009794123.1 or ACZZZ1_RS20465 [WP_009795424_1] or ACZZZ1_RS20475 [WP_009795426_1] or ACZZZ1_RS20480 [WP_009795427_1] or WP_009795428.1 or nhaC [WP_022543637_1] or WP_022544329.1 or WP_022544350.1 or WP_022544615.1 or WP_083783135.1

26. Sodium proton antiporter (H:NA is 1.5)
   2 Sodium [cytosol] + 3 H+ [extracellular space] → 3 H+ [cytosol] + 2 Sodium [extracellular space]
   Genes: ACZZZ1_RS20545 [WP_009795442_1]

27. Ammonia reversible transport
   Ammonium [extracellular space] ⇌ Ammonium [cytosol]
   Genes: ACZZZ1_RS21275 [WP_022544367_1] (can also be spontaneous)

28. NMN permease
   NMN [extracellular space] → NMN [cytosol]
   Genes: WP_009791214.1

29. NO transport (diffusion)
   Nitric oxide [extracellular space] ⇌ Nitric oxide [cytosol]

30. O2 transport  diffusion
   O2 [extracellular space] ⇌ O2 [cytosol]
   Genes: none (spontaneous)

31. Phosphate reversible transport via symport
   H+ [extracellular space] + Phosphate [extracellular space] ⇌ H+ [cytosol] + Phosphate [cytosol]
   Genes: ACZZZ1_RS06300 [WP_009795050_1] or WP_009795606.1

32. Pantothenate sodium symporter
   Sodium [extracellular space] + (R)-Pantothenate [extracellular space] ⇌ Sodium [cytosol] + (R)-Pantothenate [cytosol]
   Genes: panF [WP_009792182_1]

33. L proline reversible transport via proton symport
   H+ [extracellular space] + L-Proline [extracellular space] ⇌ H+ [cytosol] + L-Proline [cytosol]
   Genes: WP_009791984.1 or WP_009792545.1 or ACZZZ1_RS13140 [WP_009793625_1] or ACZZZ1_RS24675 [WP_009794555_1]

34. Na+/Proline-L symporter
   Sodium [extracellular space] + L-Proline [extracellular space] → Sodium [cytosol] + L-Proline [cytosol]
   Genes: WP_009791984.1 or WP_009792545.1

35. Spermidine transport out via proton antiport
   Spermidine [cytosol] + H+ [extracellular space] → H+ [cytosol] + Spermidine [extracellular space]
   Genes: WP_022544542.1

36. Succinate transport via proton symport (2 H)
   2 H+ [extracellular space] + Succinate [extracellular space] → 2 H+ [cytosol] + Succinate [cytosol]
   Genes: ACZZZ1_RS02080 [WP_009792530_1]

37. Succinate transport via proton symport
   H+ [extracellular space] + Succinate [extracellular space] ⇌ H+ [cytosol] + Succinate [cytosol]
   Genes: ACZZZ1_RS02080 [WP_009792530_1]

38. Uridine transport in via proton symport
   H+ [extracellular space] + Uridine [extracellular space] → H+ [cytosol] + Uridine [cytosol]
   Genes: ACZZZ1_RS12325 [WP_009793816_1]

Genes: ACZZZ1_RS13140, WP_009794369.1, ACZZZ1_RS24675, ACZZZ1_RS03780, WP_009792272.1, ACZZZ1_RS11895, ACZZZ1_RS02080, ACZZZ1_RS12325, WP_009791806.1, ACZZZ1_RS25085, ACZZZ1_RS06240, WP_022543544.1, ACZZZ1_RS06290, ACZZZ1_RS08340, ACZZZ1_RS08725, WP_009794123.1, ACZZZ1_RS20465, ACZZZ1_RS20475, ACZZZ1_RS20480, WP_009795428.1, nhaC, WP_022544329.1, WP_022544350.1, WP_022544615.1, WP_083783135.1, ACZZZ1_RS20545, ACZZZ1_RS21275, WP_009791214.1, ACZZZ1_RS06300, WP_009795606.1, panF, WP_009791984.1, WP_009792545.1, WP_022544542.1